Pathway: Microbial metabolism in diverse environments - Limosilactobacillus reuteri subsp. reuteri DSM 20016
KEGG pathway lre01120
Organism: Limosilactobacillus reuteri subsp. reuteri DSM 20016 (Prokaryotes > Bacteria > Bacilli > Limosilactobacillus)
Genes are placed on KEGG's reference pathway by orthology. The organism may not use every step.
Class: Pathway map

Pentose phosphate pathway, oxidative phase, glucose-6P => ribulose-5P (module M00006, complete in this genome):
Step 1: beta-D-Glucose 6-phosphate <=> D-Glucono-1,5-lactone 6-phosphate. beta-D-Glucose 6-phosphate + NADP+ <=> D-Glucono-1,5-lactone 6-phosphate + NADPH + H+ (R02736, EC 1.1.1.363, 1.1.1.49). Catalysed by glucose-6-phosphate 1-dehydrogenase: Lreu_1765. Alternatively: beta-D-Glucose 6-phosphate + NAD+ <=> D-Glucono-1,5-lactone 6-phosphate + NADH + H+ (R10907, EC 1.1.1.363). Catalysed by glucose-6-phosphate 1-dehydrogenase: Lreu_1765.
Step 2: D-Glucono-1,5-lactone 6-phosphate <=> 6-Phospho-D-gluconate. D-Glucono-1,5-lactone 6-phosphate + H2O <=> 6-Phospho-D-gluconate (R02035, EC 3.1.1.31). Catalysed by 6-phosphogluconolactonase: Lreu_0578.
Step 3: 6-Phospho-D-gluconate <=> D-Ribulose 5-phosphate. 6-Phospho-D-gluconate + NADP+ <=> D-Ribulose 5-phosphate + CO2 + NADPH + H+ (R01528, EC 1.1.1.44). Catalysed by 6-phosphogluconate dehydrogenase: Lreu_1766. Alternatively: 6-Phospho-D-gluconate + NAD+ <=> D-Ribulose 5-phosphate + CO2 + NADH + H+ (R10221, EC 1.1.1.343). Catalysed by 6-phosphogluconate dehydrogenase: Lreu_1766.

Phosphate acetyltransferase-acetate kinase pathway, acetyl-CoA => acetate (module M00579, complete in this genome):
Step 1: Acetyl-CoA <=> Acetyl phosphate. Acetyl-CoA + Orthophosphate <=> CoA + Acetyl phosphate (R00230, EC 2.3.1.8). Catalysed by phosphate acetyltransferase: Lreu_0398.
Step 2: Acetyl phosphate <=> Acetate. ATP + Acetate <=> ADP + Acetyl phosphate (R00315, EC 2.7.2.1). Catalysed by acetate kinase: Lreu_0560, Lreu_1733.

Pentose phosphate pathway (Pentose phosphate cycle) (module M00004, partly present):
Step 1: beta-D-Glucose 6-phosphate <=> D-Glucono-1,5-lactone 6-phosphate. Reaction R02736 (Lreu_1765), as in step 1 of module M00006. Alternatively: Reaction R10907 (Lreu_1765), as in step 1 of module M00006.
Step 2: D-Glucono-1,5-lactone 6-phosphate <=> 6-Phospho-D-gluconate. Reaction R02035 (Lreu_0578), as in step 2 of module M00006.
Step 3: 6-Phospho-D-gluconate <=> D-Ribulose 5-phosphate. Reaction R01528 (Lreu_1766), as in step 3 of module M00006. Alternatively: Reaction R10221 (Lreu_1766), as in step 3 of module M00006.
Step 4: D-Ribulose 5-phosphate <=> D-Xylulose 5-phosphate (R01529, EC 5.1.3.1). Catalysed by ribulose-phosphate 3-epimerase: Lreu_1167.
Step 5: From the product of step 3: D-Ribulose 5-phosphate <=> D-Ribose 5-phosphate. D-Ribose 5-phosphate <=> D-Ribulose 5-phosphate (R01056, EC 5.3.1.6). Catalysed by ribose 5-phosphate isomerase A: Lreu_0298.
Step 6: D-Ribose 5-phosphate + D-Xylulose 5-phosphate <=> Sedoheptulose 7-phosphate + D-Glyceraldehyde 3-phosphate. Reaction R01641. No gene is listed for this step.
Step 7: Sedoheptulose 7-phosphate + D-Glyceraldehyde 3-phosphate <=> D-Erythrose 4-phosphate + D-Fructose 6-phosphate. Reaction R08575. No gene is listed for this step.
Step 8: D-Erythrose 4-phosphate + D-Xylulose 5-phosphate <=> D-Fructose 6-phosphate + D-Glyceraldehyde 3-phosphate. Reaction R01067. No gene is listed for this step.
Step 9: D-Fructose 6-phosphate <=> alpha-D-Glucose 6-phosphate. alpha-D-Glucose 6-phosphate <=> D-Fructose 6-phosphate (R13199, EC 5.3.1.9). Catalysed by glucose-6-phosphate isomerase: Lreu_0420.
Step 10: alpha-D-Glucose 6-phosphate <=> beta-D-Glucose 6-phosphate (R02739, EC 5.3.1.9). Catalysed by glucose-6-phosphate isomerase: Lreu_0420.

Further reactions:
Acetyl-CoA <=> Malonyl-CoA. ATP + Acetyl-CoA + HCO3- <=> ADP + Orthophosphate + Malonyl-CoA (R00742, EC 6.4.1.2). Catalysed by acetyl-CoA carboxylase, biotin carboxylase subunit: Lreu_0984; acetyl-CoA carboxylase carboxyl transferase subunit alpha: Lreu_0982; acetyl-CoA carboxylase carboxyl transferase subunit beta: Lreu_0983; acetyl-CoA carboxylase biotin carboxyl carrier protein: Lreu_0986.
Fumarate <=> (S)-Malate. (S)-Malate <=> Fumarate + H2O (R01082, EC 4.2.1.2). Catalysed by fumarate hydratase, class II: Lreu_1531.
Acetoacetyl-CoA <=> Acetyl-CoA. 2 Acetyl-CoA <=> CoA + Acetoacetyl-CoA (R00238, EC 2.3.1.9). Catalysed by acetyl-CoA C-acetyltransferase: Lreu_0052.
2-Hydroxymuconate <=> gamma-Oxalocrotonate (R03966, EC 5.3.2.6). Catalysed by 4-oxalocrotonate tautomerase: Lreu_1066.
2-Hydroxy-2,4-pentadienoate <=> 4-Hydroxy-2-oxopentanoate. 2-Hydroxy-2,4-pentadienoate + H2O <=> 4-Hydroxy-2-oxopentanoate (R02601, EC 4.2.1.80). Catalysed by 2-keto-4-pentenoate hydratase: Lreu_1904.
Acetaldehyde <=> Acetyl-CoA. Acetaldehyde + CoA + NAD+ <=> Acetyl-CoA + NADH + H+ (R00228, EC 1.2.1.10). Catalysed by acetaldehyde dehydrogenase / alcohol dehydrogenase: Lreu_0321.
2-Hydroxy-5-methyl-cis,cis-muconate <=> 2-Oxo-5-methyl-cis-muconate (R05389, EC 5.3.2.6). Catalysed by 4-oxalocrotonate tautomerase: Lreu_1066.
D-Glyceraldehyde 3-phosphate <=> Glycerone phosphate (R01015, EC 5.3.1.1). Catalysed by triosephosphate isomerase (TIM): Lreu_0171, Lreu_0237.
D-Glyceraldehyde 3-phosphate + Glycerone phosphate <=> D-Fructose 1,6-bisphosphate. D-Fructose 1,6-bisphosphate <=> Glycerone phosphate + D-Glyceraldehyde 3-phosphate (R01068, EC 4.1.2.13). Catalysed by fructose-bisphosphate aldolase, class II: Lreu_0238.
D-Erythrose 4-phosphate + Glycerone phosphate <=> Sedoheptulose 1,7-bisphosphate. Sedoheptulose 1,7-bisphosphate <=> Glycerone phosphate + D-Erythrose 4-phosphate (R01829, EC 4.1.2.13). Catalysed by fructose-bisphosphate aldolase, class II: Lreu_0238.
5-Oxopentanoate <=> Glutarate. 5-Oxopentanoate + NAD+ + H2O <=> Glutarate + NADH + H+ (R02401, EC 1.2.1.20). Catalysed by succinate-semialdehyde dehydrogenase / glutarate-semialdehyde dehydrogenase: Lreu_0034.
Glycine <=> L-Serine. 5,10-Methylenetetrahydrofolate + Glycine + H2O <=> Tetrahydrofolate + L-Serine (R00945, EC 2.1.2.1). Catalysed by glycine hydroxymethyltransferase: Lreu_0455.
D-Glycerate <=> 2-Phospho-D-glycerate. D-Glycerate + ATP <=> 2-Phospho-D-glycerate + ADP (R08572, EC 2.7.1.165). Catalysed by glycerate 2-kinase: Lreu_0622.
4-Methylbenzyl alcohol <=> p-Tolualdehyde. 4-Methylbenzyl alcohol + NAD+ <=> p-Tolualdehyde + NADH + H+ (R05282, EC 1.1.1.90). Catalysed by aryl-alcohol dehydrogenase: Lreu_1578.
2-Methylbenzyl alcohol <=> 2-Methylbenzaldehyde. 2-Methylbenzyl alcohol + NAD+ <=> 2-Methylbenzaldehyde + NADH + H+ (R05348, EC 1.1.1.90). Catalysed by aryl-alcohol dehydrogenase: Lreu_1578.
3-Methylbenzyl alcohol <=> 3-Methylbenzaldehyde. 3-Methylbenzyl alcohol + NAD+ <=> 3-Methylbenzaldehyde + NADH + H+ (R05347, EC 1.1.1.90). Catalysed by aryl-alcohol dehydrogenase: Lreu_1578.
(3S)-3-Hydroxyadipyl-CoA <=> 3-Oxoadipyl-CoA. (3S)-3-Hydroxyadipyl-CoA + NAD+ <=> 3-Oxoadipyl-CoA + NADH + H+ (R06941, EC 1.1.1.157). Catalysed by 3-hydroxybutyryl-CoA dehydrogenase: Lreu_0103.
Formate + Tetrahydrofolate <=> 10-Formyltetrahydrofolate. Tetrahydrofolate + Formate + ATP <=> ADP + Orthophosphate + 10-Formyltetrahydrofolate (R00943, EC 6.3.4.3). Catalysed by formate--tetrahydrofolate ligase: Lreu_0131.
10-Formyltetrahydrofolate <=> 5,10-Methenyltetrahydrofolate. 5,10-Methenyltetrahydrofolate + H2O <=> 10-Formyltetrahydrofolate + H+ (R01655, EC 3.5.4.9). Catalysed by methylenetetrahydrofolate dehydrogenase (NADP+) / methenyltetrahydrofolate cyclohydrolase: Lreu_1184.
5,10-Methenyltetrahydrofolate <=> 5,10-Methylenetetrahydrofolate. 5,10-Methylenetetrahydrofolate + NADP+ <=> 5,10-Methenyltetrahydrofolate + NADPH (R01220, EC 1.5.1.5). Catalysed by methylenetetrahydrofolate dehydrogenase (NADP+) / methenyltetrahydrofolate cyclohydrolase: Lreu_1184.
L-Aspartate <=> 4-Phospho-L-aspartate. ATP + L-Aspartate <=> ADP + 4-Phospho-L-aspartate (R00480, EC 2.7.2.4). Catalysed by aspartate kinase: Lreu_0611.
4-Phospho-L-aspartate <=> L-Aspartate 4-semialdehyde. L-Aspartate 4-semialdehyde + Orthophosphate + NADP+ <=> 4-Phospho-L-aspartate + NADPH + H+ (R02291, EC 1.2.1.11). Catalysed by aspartate-semialdehyde dehydrogenase: Lreu_0618.
L-Ribulose 5-phosphate <=> D-Xylulose 5-phosphate (R05850, EC 5.1.3.4). Catalysed by L-ribulose-5-phosphate 4-epimerase: Lreu_0481.
3'-Phosphoadenylyl sulfate <=> Sulfite. Thioredoxin + 3'-Phosphoadenylyl sulfate <=> Thioredoxin disulfide + Sulfite + Adenosine 3',5'-bisphosphate (R02021, EC 1.8.4.8). Catalysed by phosphoadenosine phosphosulfate reductase: Lreu_0829.
Benzyl alcohol <=> Benzaldehyde. Benzyl alcohol + NAD+ <=> Benzaldehyde + NADH + H+ (R01763, EC 1.1.1.90). Catalysed by aryl-alcohol dehydrogenase: Lreu_1578.
Pyruvate <=> Phosphoenolpyruvate. ATP + Pyruvate <=> ADP + Phosphoenolpyruvate (R00200, EC 2.7.1.40). Catalysed by pyruvate kinase: Lreu_0751.
Pyruvate <=> Acetyl-CoA. Pyruvate + CoA + NAD+ <=> Acetyl-CoA + CO2 + NADH + H+ (R00209, EC 1.2.1.104). Catalysed by pyruvate dehydrogenase E1 component subunit alpha: Lreu_0631; pyruvate dehydrogenase E1 component subunit beta: Lreu_0632; dihydrolipoyl dehydrogenase: Lreu_0634; pyruvate dehydrogenase E2 component (dihydrolipoyllysine-residue acetyltransferase): Lreu_0633.
Succinate semialdehyde <=> Succinate. Succinate semialdehyde + NAD+ + H2O <=> Succinate + NADH + H+ (R00713, EC 1.2.1.16). Catalysed by succinate-semialdehyde dehydrogenase / glutarate-semialdehyde dehydrogenase: Lreu_0034.
Succinate semialdehyde <=> Succinate. Succinate semialdehyde + NADP+ + H2O <=> Succinate + NADPH + H+ (R00714, EC 1.2.1.16, 1.2.1.79). Catalysed by succinate-semialdehyde dehydrogenase / glutarate-semialdehyde dehydrogenase: Lreu_0034.
(S)-3-Hydroxybutanoyl-CoA <=> Acetoacetyl-CoA. (S)-3-Hydroxybutanoyl-CoA + NADP+ <=> Acetoacetyl-CoA + NADPH + H+ (R01976, EC 1.1.1.157). Catalysed by 3-hydroxybutyryl-CoA dehydrogenase: Lreu_0103.
2-Oxoglutarate <=> Succinyl-CoA. 2-Oxoglutarate + CoA + NAD+ <=> Succinyl-CoA + CO2 + NADH + H+ (R08549, EC 1.2.1.105). Catalysed by dihydrolipoyl dehydrogenase: Lreu_0634.
4-Aminobutanoate <=> Succinate semialdehyde. 4-Aminobutanoate + 2-Oxoglutarate <=> Succinate semialdehyde + L-Glutamate (R01648, EC 2.6.1.19). Catalysed by 4-aminobutyrate aminotransferase: Lreu_0199.
L-Glutamyl-tRNA(Glu) <=> (S)-4-Amino-5-oxopentanoate. L-Glutamyl-tRNA(Glu) + NADPH + H+ <=> (S)-4-Amino-5-oxopentanoate + tRNA(Glu) + NADP+ (R04109, EC 1.2.1.70). Catalysed by glutamyl-tRNA reductase: Lreu_1703.
(S)-4-Amino-5-oxopentanoate <=> 5-Aminolevulinate. 5-Aminolevulinate <=> (S)-4-Amino-5-oxopentanoate (R02272, EC 5.4.3.8). Catalysed by glutamate-1-semialdehyde 2,1-aminomutase: Lreu_1700.
5-Aminolevulinate <=> Porphobilinogen. 2 5-Aminolevulinate <=> Porphobilinogen + 2 H2O (R00036, EC 4.2.1.24). Catalysed by porphobilinogen synthase: Lreu_1701.
Porphobilinogen <=> Hydroxymethylbilane. 4 Porphobilinogen + H2O <=> Hydroxymethylbilane + 4 Ammonia (R00084, EC 2.5.1.61). Catalysed by hydroxymethylbilane synthase: Lreu_1702.
Hydroxymethylbilane <=> Uroporphyrinogen III. Hydroxymethylbilane <=> Uroporphyrinogen III + H2O (R03165, EC 4.2.1.75). Catalysed by uroporphyrinogen III methyltransferase / synthase: Lreu_1712.
Uroporphyrinogen III <=> Precorrin 2. 2 S-Adenosyl-L-methionine + Uroporphyrinogen III <=> 2 S-Adenosyl-L-homocysteine + Precorrin 2 (R03194, EC 2.1.1.107). Catalysed by uroporphyrinogen III methyltransferase / synthase: Lreu_1712.
D-Fructose 6-phosphate <=> D-Erythrose 4-phosphate. D-Fructose 6-phosphate + Orthophosphate <=> Acetyl phosphate + D-Erythrose 4-phosphate + H2O (R00761, EC 4.1.2.22). Catalysed by xylulose-5-phosphate/fructose-6-phosphate phosphoketolase: Lreu_1686.
D-Ribose 5-phosphate <=> 5-Phospho-alpha-D-ribose 1-diphosphate. ATP + D-Ribose 5-phosphate <=> AMP + 5-Phospho-alpha-D-ribose 1-diphosphate (R01049, EC 2.7.6.1). Catalysed by ribose-phosphate pyrophosphokinase: Lreu_0221, Lreu_0609.
L-Serine <=> O-Acetyl-L-serine. L-Serine + Acetyl-CoA <=> O-Acetyl-L-serine + CoA (R00586, EC 2.3.1.30). Catalysed by serine O-acetyltransferase: Lreu_1791.
Hydrogen sulfide + O-Acetyl-L-serine <=> Acetate + L-Cysteine. O-Acetyl-L-serine + Hydrogen sulfide <=> L-Cysteine + Acetate (R00897, EC 2.5.1.47). Catalysed by cysteine synthase: Lreu_1553, Lreu_1792.
L-Serine <=> 5,10-Methylenetetrahydromethanopterin. L-Serine + 5,6,7,8-Tetrahydromethanopterin <=> 5,10-Methylenetetrahydromethanopterin + Glycine + H2O (R09099, EC 2.1.2.1). Catalysed by glycine hydroxymethyltransferase: Lreu_0455.
2-Phospho-D-glycerate <=> 3-Phospho-D-glycerate (R01518, EC 5.4.2.11). Catalysed by 2,3-bisphosphoglycerate-dependent phosphoglycerate mutase: Lreu_0146, Lreu_0291.
alpha-D-Glucose 6-phosphate <=> beta-D-Fructose 6-phosphate (R02740, EC 5.3.1.9). Catalysed by glucose-6-phosphate isomerase: Lreu_0420.
D-Gluconic acid <=> 6-Phospho-D-gluconate. ATP + D-Gluconic acid <=> ADP + 6-Phospho-D-gluconate (R01737, EC 2.7.1.12). Catalysed by gluconokinase: Lreu_0793, Lreu_0861.
L-Aspartate 4-semialdehyde <=> (2S,4S)-4-Hydroxy-2,3,4,5-tetrahydrodipicolinate. L-Aspartate 4-semialdehyde + Pyruvate <=> (2S,4S)-4-Hydroxy-2,3,4,5-tetrahydrodipicolinate + H2O (R10147, EC 4.3.3.7). Catalysed by 4-hydroxy-tetrahydrodipicolinate synthase: Lreu_0615.
2-Oxohept-3-enedioate <=> 2,4-Dihydroxyhept-2-enedioate. 2-Oxohept-3-enedioate + H2O <=> 2,4-Dihydroxyhept-2-enedioate (R04132, EC 4.2.1.-). Catalysed by 2-oxo-hept-3-ene-1,7-dioate hydratase: Lreu_0259.
Ammonia <=> L-Glutamine. ATP + L-Glutamate + Ammonia <=> ADP + Orthophosphate + L-Glutamine (R00253, EC 6.3.1.2). Catalysed by glutamine synthetase: Lreu_1202.
Acrylic acid <=> Acrylamide. Acrylic acid + Ammonia <=> Acrylamide + H2O (R05551, EC 3.5.1.4). Catalysed by amidase: Lreu_0866.
3'-Phosphoadenylyl sulfate <=> Adenylyl sulfate. 3'-Phosphoadenylyl sulfate + H2O <=> Adenylyl sulfate + Orthophosphate (R00508, EC 3.1.3.7). Catalysed by bifunctional oligoribonuclease and PAP phosphatase NrnA: Lreu_0531.
Carbamoyl phosphate <=> Ammonia + CO2. ATP + Ammonia + HCO3- <=> ADP + Carbamoyl phosphate + H2O (R00150, EC 2.7.2.2). Catalysed by carbamate kinase: Lreu_0426.
D-Glucose 1-phosphate <=> UDP-glucose. UTP + D-Glucose 1-phosphate <=> Diphosphate + UDP-glucose (R00289, EC 2.7.7.9). Catalysed by UTP--glucose-1-phosphate uridylyltransferase: Lreu_0372.
(R)-Lactate <=> Pyruvate. (R)-Lactate + NAD+ <=> Pyruvate + NADH + H+ (R00704, EC 1.1.1.28). Catalysed by D-lactate dehydrogenase: Lreu_0043, Lreu_0683, Lreu_1631, Lreu_1692.
Ethanol <=> Acetaldehyde. Ethanol + NAD+ <=> Acetaldehyde + NADH + H+ (R00754, EC 1.1.1.1). Catalysed by acetaldehyde dehydrogenase / alcohol dehydrogenase: Lreu_0321; alcohol dehydrogenase, propanol-preferring: Lreu_1496, Lreu_1535.
D-Fructose 1-phosphate <=> Glycerone phosphate. D-Fructose 1-phosphate <=> Glycerone phosphate + D-Glyceraldehyde (R02568, EC 4.1.2.13). Catalysed by fructose-bisphosphate aldolase, class II: Lreu_0238.
alpha-D-Glucose <=> beta-D-Glucose (R01602, EC 5.1.3.3). Catalysed by aldose 1-epimerase: Lreu_1538.
beta-D-Glucose <=> beta-D-Glucose 6-phosphate. ATP + beta-D-Glucose <=> ADP + beta-D-Glucose 6-phosphate (R01600, EC 2.7.1.2). Catalysed by glucokinase: Lreu_1206.
alpha-D-Glucose <=> alpha-D-Glucose 6-phosphate. ATP + alpha-D-Glucose <=> ADP + alpha-D-Glucose 6-phosphate (R01786, EC 2.7.1.2). Catalysed by glucokinase: Lreu_1206.
D-Glucose 1-phosphate <=> alpha-D-Glucose 6-phosphate (R00959, EC 5.4.2.2). Catalysed by phosphoglucomutase: Lreu_0380.
Butanal <=> Butanoyl-CoA. Butanal + CoA + NAD+ <=> Butanoyl-CoA + NADH + H+ (R01172, EC 1.2.1.10). Catalysed by acetaldehyde dehydrogenase / alcohol dehydrogenase: Lreu_0321.
Benzoyl phosphate <=> Benzoate. Benzoyl phosphate + H2O <=> Benzoate + Orthophosphate (R01421, EC 3.6.1.7). Catalysed by acylphosphatase: Lreu_1222.
(S)-Lactate <=> Pyruvate. (S)-Lactate + NAD+ <=> Pyruvate + NADH + H+ (R00703, EC 1.1.1.27). Catalysed by L-lactate dehydrogenase: Lreu_0194, Lreu_0716, Lreu_0907, Lreu_1272, Lreu_1394, Lreu_1903.
(S)-Lactate <=> (S)-Malate. (S)-Malate <=> (S)-Lactate + CO2 (R11074, EC 4.1.1.101). Catalysed by malolactic enzyme: Lreu_1532.
N-Succinyl-LL-2,6-diaminoheptanedioate <=> LL-2,6-Diaminoheptanedioate. N-Succinyl-LL-2,6-diaminoheptanedioate + H2O <=> Succinate + LL-2,6-Diaminoheptanedioate (R02734, EC 3.5.1.18). Catalysed by succinyl-diaminopimelate desuccinylase: Lreu_0190, Lreu_0377, Lreu_1544.
LL-2,6-Diaminoheptanedioate <=> meso-2,6-Diaminoheptanedioate (R02735, EC 5.1.1.7). Catalysed by diaminopimelate epimerase: Lreu_0610.
meso-2,6-Diaminoheptanedioate <=> L-Lysine. meso-2,6-Diaminoheptanedioate <=> L-Lysine + CO2 (R00451, EC 4.1.1.20). Catalysed by diaminopimelate decarboxylase: Lreu_0612.
2-Carboxy-2,5-dihydro-5-oxofuran-2-acetate <=> 2-Oxo-2,3-dihydrofuran-5-acetate. 2-Carboxy-2,5-dihydro-5-oxofuran-2-acetate <=> 2-Oxo-2,3-dihydrofuran-5-acetate + CO2 (R03470, EC 4.1.1.44). Catalysed by 4-carboxymuconolactone decarboxylase: Lreu_1910.
2,3,4,5-Tetrahydrodipicolinate <=> (2S,4S)-4-Hydroxy-2,3,4,5-tetrahydrodipicolinate. 2,3,4,5-Tetrahydrodipicolinate + NAD+ + H2O <=> (2S,4S)-4-Hydroxy-2,3,4,5-tetrahydrodipicolinate + NADH + H+ (R04198, EC 1.17.1.8). Catalysed by 4-hydroxy-tetrahydrodipicolinate reductase: Lreu_0616.
2,3,4,5-Tetrahydrodipicolinate <=> (2S,4S)-4-Hydroxy-2,3,4,5-tetrahydrodipicolinate. 2,3,4,5-Tetrahydrodipicolinate + NADP+ + H2O <=> (2S,4S)-4-Hydroxy-2,3,4,5-tetrahydrodipicolinate + NADPH + H+ (R04199, EC 1.17.1.8). Catalysed by 4-hydroxy-tetrahydrodipicolinate reductase: Lreu_0616.
2,3,4,5-Tetrahydrodipicolinate <=> N-Succinyl-2-L-amino-6-oxoheptanedioate. Succinyl-CoA + 2,3,4,5-Tetrahydrodipicolinate + H2O <=> CoA + N-Succinyl-2-L-amino-6-oxoheptanedioate (R04365, EC 2.3.1.117). Catalysed by 2,3,4,5-tetrahydropyridine-2,6-dicarboxylate N-succinyltransferase: Lreu_0613.
trans-3-Chloro-2-propene-1-ol <=> trans-3-Chloroallyl aldehyde. trans-3-Chloro-2-propene-1-ol + NAD+ <=> trans-3-Chloroallyl aldehyde + NADH + H+ (R05233, EC 1.1.1.1). Catalysed by acetaldehyde dehydrogenase / alcohol dehydrogenase: Lreu_0321; alcohol dehydrogenase, propanol-preferring: Lreu_1496, Lreu_1535.
cis-3-Chloro-2-propene-1-ol <=> cis-3-Chloroallyl aldehyde. cis-3-Chloro-2-propene-1-ol + NAD+ <=> cis-3-Chloroallyl aldehyde + NADH + H+ (R05234, EC 1.1.1.1). Catalysed by acetaldehyde dehydrogenase / alcohol dehydrogenase: Lreu_0321; alcohol dehydrogenase, propanol-preferring: Lreu_1496, Lreu_1535.
1-Hydroxymethylnaphthalene <=> 1-Naphthaldehyde. 1-Hydroxymethylnaphthalene + NAD+ <=> 1-Naphthaldehyde + NADH + H+ (R06917, EC 1.1.1.1). Catalysed by acetaldehyde dehydrogenase / alcohol dehydrogenase: Lreu_0321; alcohol dehydrogenase, propanol-preferring: Lreu_1496, Lreu_1535.
(2-Naphthyl)methanol <=> 2-Naphthaldehyde. (2-Naphthyl)methanol + NAD+ <=> 2-Naphthaldehyde + NADH + H+ (R06927, EC 1.1.1.1). Catalysed by acetaldehyde dehydrogenase / alcohol dehydrogenase: Lreu_0321; alcohol dehydrogenase, propanol-preferring: Lreu_1496, Lreu_1535.
2-Phenylacetamide <=> Phenylacetic acid. 2-Phenylacetamide + H2O <=> Phenylacetic acid + Ammonia (R02540, EC 3.5.1.4). Catalysed by amidase: Lreu_0866.
Benzamide <=> Benzoate. Benzamide + H2O <=> Benzoate + Ammonia (R05590, EC 3.5.1.4). Catalysed by amidase: Lreu_0866.

Modules complete in this genome:
Pentose phosphate pathway, oxidative phase, glucose-6P => ribulose-5P (M00006)
Phosphate acetyltransferase-acetate kinase pathway, acetyl-CoA => acetate (M00579)
